thiamine salvage IV (yeast) in an organism or community that the file does not name
Subsystem of output_orthofinder_from_LF82 (PaulineGHG/aucomana), a genome-scale metabolic model of an organism or community that the file does not name. It holds 3 reactions and 3 genes.

1. Phosphomethylpyrimidine kinase
   4-amino-2-methyl-5-(phosphooxymethyl)pyrimidine + ATP -> 4-amino-2-methyl-5-(diphosphooxymethyl)pyrimidine + ADP  (cytosol)
   Genes: EC042_2335

2. Thiamine-phosphate pyrophosphorylase
   4-methyl-5-(2-phosphooxyethyl)thiazole + 4-amino-2-methyl-5-(diphosphooxymethyl)pyrimidine + H+ -> thiamine phosphate + diphosphate  (cytosol)
   Genes: EC042_4360

3. hydroxyethylthiazole kinase
   ATP + 5-(2-hydroxyethyl)-4-methylthiazole -> H+ + ADP + 4-methyl-5-(2-phosphooxyethyl)thiazole  (cytosol)
   Genes: EC042_2336

Genes: EC042_2335, EC042_4360, EC042_2336